469618.10 (emmamglass/Bacterial_Pathogens_GENRE_Database): Drug metabolism - other enzymes
Organism: Fusobacterium varium ATCC 27725
9 reactions and 11 genes.
The model file names no subsystems; reactions are grouped by the subsystem or pathway that their identifiers have in BiGG, VMH, KEGG or MetaCyc, so a group may be only a fragment of its pathway.
Gene identifiers with a prefix, such as ful:C4N20_07550, appear to be sequence matches in KEGG and can belong to other species.

1. 5'-deoxy-5-fluorocytidine aminohydrolase (rxn11749_c), EC 3.5.4.5
   5'-Deoxy-5-fluorocytidine + H2O + H+ <=> Doxifluridine + NH3  (cytosol)
   Genes: ful:C4N20_07550

2. 5-fluorouridine:phosphate alpha-D-ribosyltransferase (rxn11757_c), EC 2.4.2.3
   Ribose 1-phosphate + 5-FU => 5-Fluorouridine + Phosphate  (cytosol)
   Genes: fva:FV113G1_32900

3. ATP:5-fluorouridine 5'-phosphotransferase (rxn11760_c), EC 2.7.1.48
   ATP + 5-Fluorouridine <=> 5-Fluorouridine monophosphate + ADP + H+  (cytosol)
   Genes: fva:FV113G1_21730

4. 5,6-dihydro-5-fluorouracil amidohydrolase (rxn11755_c), EC 3.5.2.2
   5-Fluorodihydrouracil + H2O <=> 2-Fluoro-3-ureidopropionic acid + H+  (cytosol)
   Genes: fva:FV113G1_28060 or drm:Dred_0261

5. 6-Methylthiopurine 5'-Monophosphate Ribonucleotide:Diphosphate Phospho-D-Ribosyltransferase (rxn11766_c), EC 2.4.2.8
   6-Methylmercaptopurine + PRPP <=> 6-Methylthioinosine-5'-monophosphate + PPi + H+  (cytosol)
   Genes: fva:FV113G1_12490

6. 6-Thioinosine 5'-Monophosphate:Diphosphate Phospho-D-Ribosyltransferase (rxn11765_c), EC 2.4.2.8
   Mercaptopurine + PRPP <=> 6-Thioinosine 5'-monophosphate + PPi + H+  (cytosol)
   Genes: fva:FV113G1_12490

7. 6-thioinosine 5'-monophosphate:NAD+ oxidoreductase (rxn11768_c), EC 1.1.1.205
   6-Thioinosine 5'-monophosphate + H2O + NAD <=> 6-Thioxanthine 5'-monophosphate + NADH + H+  (cytosol)
   Genes: fva:FV113G1_32610 or aae:aq_2023 or pyn:PNA2_0926

8. 6-Thioxanthine 5'-Monophosphate:L-Glutamine Amido-Ligase (Amp-Forming) (rxn11772_c), EC 6.3.5.2
   H2O + ATP + L-Glutamine + 6-Thioxanthine 5'-monophosphate <=> 6-Thioguanosine monophosphate + PPi + AMP + L-Glutamate + 3 H+  (cytosol)
   Genes: ful:C4N20_15565 or chv:CHELV3228_0390

9. 6-Thioguanosine Monophosphate:Diphosphate Phospho-D-Ribosyltransferase (rxn11773_c), EC 2.4.2.8
   Thioguanine + PRPP <=> PPi + H+ + 6-Thioguanosine monophosphate  (cytosol)
   Genes: fva:FV113G1_12490